AGORA2 Helicobacter pylori GAM252T: Pentose phosphate pathway
Organism: Helicobacter pylori GAM252T
19 reactions and 15 genes.
Reactions are grouped by the subsystem they have in other AGORA2 strains.

1. arabinose isomerase (ARABI), EC 5.3.1.3
   D-Arabinose <-> D-ribulose  (cytoplasm)

2. D-ribulokinase (reversible) (RBK_Dr), EC 2.7.1.16, 2.7.1.47
   ATP + D-ribulose <-> ADP + H+ + D-ribulose 5-phosphate(2-)  (cytoplasm)
   Genes: HMPREF1414_RS08510

3. Ribulose 5-Phosphate 3-Epimerase (RPE), EC 5.1.3.1
   D-ribulose 5-phosphate(2-) <-> D-xylulose 5-phosphate(2-)  (cytoplasm)
   Genes: HMPREF1414_RS04015 or WP_025448451.1

4. D-xylulose-5-phosphate:thiamin diphosphate glycolaldehydetransferase (TDPGAT)
   H+ + Thiamine diphosphate + D-xylulose 5-phosphate(2-) <-> alpha,beta-Dihydroxyethyl-ThDP + Glyceraldehyde 3-phosphate  (cytoplasm)
   Genes: WP_025448468.1

5. Transaldolase (TALA), EC 2.2.1.2
   Glyceraldehyde 3-phosphate + Sedoheptulose 7-phosphate <-> D-Erythrose 4-phosphate + D-Fructose 6-phosphate  (cytoplasm)
   Genes: 1159042.3.281_41.peg

6. Sedoheptulose 1,7-bisphosphate D-glyceraldehyde-3-phosphate-lyase (FBA3), EC 4.1.2.13
   Sedoheptulose 1,7-bisphosphate <-> Dihydroxyacetone phosphate + D-Erythrose 4-phosphate  (cytoplasm)
   Genes: HMPREF1414_RS03660

7. Transketolase (TKT2), EC 2.2.1.1
   D-Erythrose 4-phosphate + D-xylulose 5-phosphate(2-) <-> D-Fructose 6-phosphate + Glyceraldehyde 3-phosphate  (cytoplasm)
   Genes: 1159042.3.571_42.peg

8. Transketolase (TKT1), EC 2.2.1.1
   alpha-D-Ribose 5-phosphate + D-xylulose 5-phosphate(2-) <-> Glyceraldehyde 3-phosphate + Sedoheptulose 7-phosphate  (cytoplasm)
   Genes: 1159042.3.571_42.peg

9. beta-D-Glucose-6-phosphateNADP+ 1-oxoreductase (G6PBDH), EC 1.1.1.49
   beta-D-glucose 6-phosphate + NADP+ <-> 6-phospho-D-glucono-1,5-lactone + H+ + NADPH  (cytoplasm)
   Genes: 1159042.3.734_46.peg

10. Glucose 6-Phosphate Dehydrogenase (G6PDH2r), EC 1.1.1.363, 1.1.1.49
   D-Glucose 6-phosphate + NADP+ <-> 6-phospho-D-glucono-1,5-lactone + H+ + NADPH  (cytoplasm)
   Genes: 1159042.3.734_46.peg

11. 6-Phosphogluconolactonase (PGL), EC 3.1.1.31
   6-phospho-D-glucono-1,5-lactone + H2O -> 6-Phospho-D-gluconate + H+  (cytoplasm)
   Genes: 1159042.3.733_31.peg

12. 6-phosphogluconate dehydratase (EDD), EC 4.2.1.12
   6-Phospho-D-gluconate -> 2-Dehydro-3-deoxy-D-gluconate 6-phosphate + H2O  (cytoplasm)
   Genes: 1159042.3.735_2.peg

13. 2-dehydro-3-deoxy-phosphogluconate aldolase (EDA), EC 4.1.2.14
   2-Dehydro-3-deoxy-D-gluconate 6-phosphate -> Glyceraldehyde 3-phosphate + Pyruvate  (cytoplasm)

14. Glucose dehydrogenase (ubiquinone-8 as acceptor), periplasmatic (GLCDepp)
   D-glucose [periplasm] + H2O [periplasm] + Ubiquinone-8 [cytoplasm] -> D-gluconate [periplasm] + H+ [periplasm] + Ubiquinol-8 [cytoplasm]

15. gluconokinase (GNK), EC 2.7.1.12
   ATP + D-gluconate -> 6-Phospho-D-gluconate + ADP + H+  (cytoplasm)

16. ATP:Sedoheptulose 1-Phosphotransferase (HMR_9800), EC 2.7.1.3
   Sedoheptulose + ATP <-> Sedoheptulose 1-phosphate + ADP + H+  (cytoplasm)
   Genes: WP_001949809.1

17. Phosphopentomutase (PPM), EC 5.4.2.-, 5.4.2.2, 5.4.2.7
   alpha-D-Ribose 1-phosphate <-> alpha-D-Ribose 5-phosphate  (cytoplasm)
   Genes: WP_001949648.1 or HMPREF1414_RS05955

18. Phosphoribosylpyrophosphate Synthetase (PRPPS), EC 2.7.6.1
   ATP + alpha-D-Ribose 5-phosphate <-> AMP + H+ + 5-Phospho-alpha-D-ribose 1-diphosphate  (cytoplasm)
   Genes: WP_001878347.1 or HMPREF1414_RS03320

19. 2-Deoxy-D-Ribose 1-Phosphate 1, 5-Phosphomutase Ec:5.4.2.7 (r0570)
   2-Deoxy-D-ribose 1-phosphate <-> 2-deoxy-D-ribose 5-phosphate(2-)  (cytoplasm)
   Genes: WP_001949648.1 or HMPREF1414_RS05955

Genes: 1159042.3.735_2.peg, HMPREF1414_RS03660, 1159042.3.734_46.peg, WP_001949809.1, 1159042.3.733_31.peg, WP_001949648.1, HMPREF1414_RS05955, WP_001878347.1, HMPREF1414_RS03320, HMPREF1414_RS08510, HMPREF1414_RS04015, WP_025448451.1, 1159042.3.281_41.peg, WP_025448468.1, 1159042.3.571_42.peg